EMBL GEMs Cardiobacterium hominis ATCC 15826: Threonine and Lysine Metabolism
Organism: Cardiobacterium hominis ATCC 15826
10 reactions and 11 genes.
The model file names no subsystems; reactions are grouped by the subsystem or pathway that their identifiers have in BiGG, VMH, KEGG or MetaCyc, so a group may be only a fragment of its pathway.

- L-Aspartate 4-semialdehyde + NADP+ + Phosphate <=> 4-Phospho-L-aspartate + H+ + NADPH in the cytosol. Aspartate-semialdehyde dehydrogenase (EC 1.2.1.11), encoded by asd [WP_004141990_1].
- L-Aspartate + ATP <=> 4-Phospho-L-aspartate + ADP in the cytosol. Aspartate kinase (EC 2.7.2.4), encoded by EL199_RS01035 [WP_004141176_1].
- L-Allo-threonine + NADP+ <=> L-2-Amino-3-oxobutanoate + H+ + NADPH in the cytosol. L-allo-threonine dehydrogenase (EC 1.1.1.381), encoded by EL199_RS08710 [WP_004142236_1] or WP_081447854.1.
- L-Aspartate 4-semialdehyde + Pyruvate => 2,3-Dihydrodipicolinate + H+ + 2 H2O in the cytosol. Dihydrodipicolinate synthase, encoded by dapA [WP_040355964_1].
- 2,3-Dihydrodipicolinate + H+ + NADPH => NADP+ + 2,3,4,5-Tetrahydrodipicolinate in the cytosol. Dihydrodipicolinate reductase (NADPH) (EC 1.3.1.26), encoded by dapB [WP_004139804_1].
- H2O + Succinyl-CoA + 2,3,4,5-Tetrahydrodipicolinate => CoA + N-Succinyl-2-L-amino-6-oxoheptanedioate in the cytosol. Tetrahydrodipicolinate succinylase (EC 2.3.1.117), encoded by dapD [WP_004139096_1].
- H2O + N-Succinyl-LL-2,6-diaminoheptanedioate => LL-2,6-Diaminoheptanedioate + Succinate in the cytosol. Succinyl-diaminopimelate desuccinylase (EC 3.5.1.18), encoded by dapE [WP_004142318_1].
- LL-2,6-Diaminoheptanedioate <=> Meso-2,6-Diaminoheptanedioate in the cytosol. Diaminopimelate epimerase (EC 5.1.1.7), encoded by dapF [WP_004139007_1].
- Meso-2,6-Diaminoheptanedioate + H+ => CO2 + L-Lysine in the cytosol. Diaminopimelate decarboxylase (EC 4.1.1.20), encoded by WP_004142089.1.
- H2O + O-Phospho-L-homoserine => Phosphate + L-Threonine in the cytosol. Threonine synthase (EC 4.2.3.1), encoded by thrC [WP_004141960_1].

Genes: asd, EL199_RS01035, EL199_RS08710, WP_081447854.1, WP_004142089.1, dapF, dapB, dapA, dapE, dapD, thrC